One subsystem of 154046.226 (emmamglass/ProbioticsAndWomensHealth), a genome-scale metabolic model of Hungatella hathewayi: 29 reactions and 82 genes.
The model file names no subsystems; reactions are grouped by the subsystem or pathway that their identifiers have in BiGG, VMH, KEGG or MetaCyc, so a group may be only a fragment of its pathway.
Gene identifiers with a prefix, such as mmp:MMP0802, appear to be sequence matches in KEGG and can belong to other species.

1. ALCOHOL-DEHYDROG-RXN, EC 1.1.1.1, 1.1.1.71
   Ethanol + NAD ⇌ Acetaldehyde + NADH + H+  (cytosol)
   Genes: mmp:MMP0802 or vsc:VSVS12_03338 or ipo:Ilyop_0062 or bfr:BF1290 or rle:pRL100135 or csh:Closa_4287 or dsa:Desal_0467

2. Aldehyde Dehydrogenase, Putative (Aldh), EC 1.2.1.3, 1.2.1.5
   H2O + NAD + Acetaldehyde ⇌ NADH + Acetate + 2 H+  (cytosol)
   Genes: def:CNY67_02230

3. Phosphoglucomutase, EC 5.4.2.2, 5.4.2.5
   Glucose-1-phosphate ⇌ D-glucose-6-phosphate  (cytosol)
   Genes: csh:Closa_0391 or salx:SALLE_v1c03860 or glo:Glov_1605 or lacy:A4V08_21515

4. Glucose-6-Phosphate Isomerase, EC 5.1.3.15, 5.3.1.9
   D-glucose-6-phosphate ⇌ beta-D-Glucose 6-phosphate  (cytosol)
   Genes: csh:Closa_0057 or fpla:A4U99_01135

5. Glucokinase, EC 2.7.1.1, 2.7.1.2
   ATP + beta-D-Glucose ⇌ beta-D-Glucose 6-phosphate + ADP + H+  (cytosol)
   Genes: ssu:SSU05_0210 or atm:ANT_08960 or nmk:CHR53_03970 or jal:BZG29_12375 or plw:D5F53_09795 or lgy:T479_08730 or plw:D5F53_09840 or upi:EJG51_007175 or lgz:NCTC10812_02243 or aza:AZKH_2682 or gym:GYMC10_4090 or rbn:RBXJA2T_07373 or hsc:HVS_15220 or mass:CR152_13790 or myl:C3E77_01360 or upv:EJN92_03410 or anr:Ana3638_03325 or cbe:Cbei_4565 or csh:Closa_0073 or ntr:B0W44_08980 or pbut:DTO10_14715 or aon:DEH84_11885

6. Salicin 6-phosphate glucohydrolase, EC 3.2.1.86
   Salicin-6P + H2O ⇌ Saligenin + beta-D-Glucose 6-phosphate  (cytosol)
   Genes: lio:JL53_14995 or tsg:HLK68_04670 or csr:Cspa_c38060

7. Arbutin 6-phosphate glucohydrolase, EC 3.2.1.86
   Arbutin-6P + H2O ⇌ Quinol + beta-D-Glucose 6-phosphate  (cytosol)
   Genes: lio:JL53_14995 or tsg:HLK68_04670 or csr:Cspa_c38060

8. Glucose-6-Phosphate Isomerase, EC 5.3.1.9
   beta-D-Glucose 6-phosphate ⇌ D-fructose-6-phosphate  (cytosol)
   Genes: csh:Closa_0057 or fpla:A4U99_01135

9. 3-PGK, EC 2.7.2.3
   3-Phosphoglycerate + ATP ⇌ 1,3-Bisphospho-D-glycerate + ADP  (cytosol)
   Genes: csh:Closa_0830

10. 3-phosphoglyceraldehyde dehydrogenase, EC 1.2.1.12, 1.2.1.59
   NAD + Phosphate + Glyceraldehyde3-phosphate ⇌ NADH + H+ + 1,3-Bisphospho-D-glycerate  (cytosol)
   Genes: csh:Closa_0829 or xyk:GT347_12830

11. Enzyme N6-(Dihydrolipoyl)Lysine:Nad+ Oxidoreductase; Dihydrolipoyl Dehydrogenase, EC 1.8.1.4
   Dihydrolipoamide-E + NAD ⇌ Enzyme N6-(lipoyl)lysine + NADH + H+  (cytosol)
   Genes: csh:Closa_2861 or cbol:CGC65_29370

12. 2-Phospho-D-glycerate 2,3-phosphomutase, EC 5.4.2.1, 5.4.2.11, 5.4.2.12
   3-Phosphoglycerate ⇌ 2-Phospho-D-glycerate  (cytosol)
   Genes: csh:Closa_0832

13. 14-3-2-protein, EC 4.2.1.11
   2-Phospho-D-glycerate ⇌ H2O + Phosphoenolpyruvate  (cytosol)
   Genes: blab:EYS05_12405 or cbol:CGC65_20735

14. ATP:pyruvate 2-O-phosphotransferase, EC 2.7.1.40
   ADP + Phosphoenolpyruvate + H+ ⇌ ATP + Pyruvate  (cytosol)
   Genes: csh:Closa_0670

15. pyruvate dehydrogenase E1 component alpha subunit, EC 1.2.4.1, 2.2.1.6, 4.1.1.1
   Pyruvate + TPP + H+ → CO2 + 2-Hydroxyethyl-ThPP  (cytosol)
   Genes: csh:Closa_2207 or mer:MMINT_12090 or csh:Closa_0571 or csh:Closa_3655 or mer:MMINT_12080

16. pyruvate synthase, EC 1.2.7.-, 1.2.7.1
   CoA + Pyruvate + 2 Oxidizedferredoxin ⇌ CO2 + Acetyl-CoA + H+ + 2 Reducedferredoxin  (cytosol)
   Genes: hbu:Hbut_0731 or ruk:A4V00_00605 or dka:DKAM_0580 or csh:Closa_1699 or cbol:CGC65_05620 or cbol:CGC65_05625

17. (S)-Lactate:NAD+ oxidoreductase, EC 1.1.1.27
   L-Lactate + NAD ⇌ NADH + Pyruvate + H+  (cytosol)
   Genes: rgn:RGna_09990 or csh:Closa_1306

18. ATP:oxaloacetate carboxy-lyase (transphosphorylating), EC 4.1.1.49
   ATP + Oxaloacetate ⇌ ADP + CO2 + Phosphoenolpyruvate  (cytosol)
   Genes: cbol:CGC65_12100

19. Protein-N(pai)-phosphohistidine:sugar N(pai)-phosphotransferase, EC 2.7.1.69
   Ursin + Protein N-pros-phosphohistidine ⇌ Arbutin-6P + Protein histidine  (cytosol)
   Genes: cbei:LF65_00757 or phx:KGNDJEFE_00644

20. Protein-N(pai)-phosphohistidine:sugar N(pai)-phosphotransferase, EC 2.7.1.69
   Salicin + Protein N-pros-phosphohistidine ⇌ Salicin-6P + Protein histidine  (cytosol)
   Genes: cbei:LF65_00757 or phx:KGNDJEFE_00644

21. Protein-N(pai)-phosphohistidine:sugar N(pai)-phosphotransferase, EC 2.7.1.69
   Protein N-pros-phosphohistidine + ALPHA-D-GLUCOSE ⇌ Protein histidine + 6-O-phosphonato-alpha-D-glucopyranose  (cytosol)
   Genes: phx:KGNDJEFE_00644

22. ATP:alpha-D-glucose 6-phosphotransferase, EC 2.7.1.1, 2.7.1.2
   ATP + ALPHA-D-GLUCOSE ⇌ 6-O-phosphonato-alpha-D-glucopyranose + ADP + H+  (cytosol)
   Genes: ssu:SSU05_0210 or atm:ANT_08960 or nmk:CHR53_03970 or jal:BZG29_12375 or plw:D5F53_09795 or lgy:T479_08730 or plw:D5F53_09840 or upi:EJG51_007175 or lgz:NCTC10812_02243 or aza:AZKH_2682 or gym:GYMC10_4090 or rbn:RBXJA2T_07373 or hsc:HVS_15220 or mass:CR152_13790 or myl:C3E77_01360 or upv:EJN92_03410 or anr:Ana3638_03325 or cbe:Cbei_4565 or csh:Closa_0073 or ntr:B0W44_08980 or pbut:DTO10_14715 or aon:DEH84_11885

23. RXN-6182, EC 5.3.1.9
   6-O-phosphonato-alpha-D-glucopyranose ⇌ 6-O-phosphonato-beta-D-fructofuranose  (cytosol)
   Genes: csh:Closa_0057 or fpla:A4U99_01135

24. 6-phosphofructokinase, EC 2.7.1.11
   ATP + 6-O-phosphonato-beta-D-fructofuranose ⇌ ADP + H+ + 1,6-di-O-phosphonato-beta-D-fructofuranose  (cytosol)
   Genes: csh:Closa_0173 or csh:Closa_1090 or csh:Closa_2274 or lacy:A4V08_33840 or lacy:A4V08_21590

25. 1,6-Diphosphofructose aldolase, EC 4.1.2.13
   1,6-di-O-phosphonato-beta-D-fructofuranose ⇌ Glycerone-phosphate + Glyceraldehyde3-phosphate  (cytosol)
   Genes: abao:BEQ56_00885 or lacy:A4V08_21585 or dvm:DvMF_0013 or csh:Closa_0465

26. Triosephosphate Isomerase, EC 5.3.1.1
   Glyceraldehyde3-phosphate ⇌ Glycerone-phosphate  (cytosol)
   Genes: csh:Closa_0831 or lacy:A4V08_21595

27. D-fructose 1,6-diphosphatase, EC 3.1.3.11
   H2O + 1,6-di-O-phosphonato-beta-D-fructofuranose ⇌ Phosphate + 6-O-phosphonato-beta-D-fructofuranose  (cytosol)
   Genes: csh:Closa_0685

28. Alpha-D-Glucose-1-Phosphate Phosphohydrolase, EC 3.1.3.10
   H2O + Glucose-1-phosphate → Phosphate + ALPHA-D-GLUCOSE  (cytosol)
   Genes: dtn:DTL3_1879

29. Aldose 1-epimerase, EC 5.1.3.3
   D-Glucose ⇌ beta-D-Glucose  (cytosol)
   Genes: csh:Closa_1873 or cpy:Cphy_2660 or bhan:CGC63_06295 or css:Cst_c08470 or synp:Syn7502_02178

Genes: ssu:SSU05_0210, atm:ANT_08960, nmk:CHR53_03970, jal:BZG29_12375, plw:D5F53_09795, lgy:T479_08730, plw:D5F53_09840, upi:EJG51_007175, lgz:NCTC10812_02243, aza:AZKH_2682, gym:GYMC10_4090, rbn:RBXJA2T_07373, hsc:HVS_15220, mass:CR152_13790, myl:C3E77_01360, upv:EJN92_03410, anr:Ana3638_03325, cbe:Cbei_4565, csh:Closa_0073, ntr:B0W44_08980, pbut:DTO10_14715, aon:DEH84_11885, mmp:MMP0802, vsc:VSVS12_03338, ipo:Ilyop_0062, bfr:BF1290, rle:pRL100135, csh:Closa_4287, dsa:Desal_0467, csh:Closa_0831, lacy:A4V08_21595, csh:Closa_2207, mer:MMINT_12090, csh:Closa_0571, csh:Closa_3655, mer:MMINT_12080, abao:BEQ56_00885, lacy:A4V08_21585, dvm:DvMF_0013, csh:Closa_0465, csh:Closa_0391, salx:SALLE_v1c03860, glo:Glov_1605, lacy:A4V08_21515, csh:Closa_0173, csh:Closa_1090, csh:Closa_2274, lacy:A4V08_33840, lacy:A4V08_21590, csh:Closa_0830, blab:EYS05_12405, cbol:CGC65_20735, csh:Closa_2861, cbol:CGC65_29370, csh:Closa_0670, hbu:Hbut_0731, ruk:A4V00_00605, dka:DKAM_0580, csh:Closa_1699, cbol:CGC65_05620, cbol:CGC65_05625, csh:Closa_0829, xyk:GT347_12830, lio:JL53_14995, tsg:HLK68_04670, csr:Cspa_c38060, csh:Closa_0832, cbei:LF65_00757, phx:KGNDJEFE_00644, csh:Closa_0685, rgn:RGna_09990, csh:Closa_1306, dtn:DTL3_1879, csh:Closa_1873, cpy:Cphy_2660, bhan:CGC63_06295, css:Cst_c08470, synp:Syn7502_02178, csh:Closa_0057, fpla:A4U99_01135, def:CNY67_02230, cbol:CGC65_12100

Subsystem: Glycolysis / Gluconeogenesis